Pathway: Teichoic acid biosynthesis - Halomonas sp. BDJS001
KEGG pathway habd00552
Organism: Halomonas sp. BDJS001 (Prokaryotes > Bacteria > other Gammaproteobacteria > Halomonas)
Genes are placed on KEGG's reference pathway by orthology. The organism may not use every step.
Class: Metabolism > Glycan biosynthesis and metabolism

Teichoic acids (TAs) are a class of cell surface glycopolymers found in the cell wall of Gram-positive bacteria. They are anionic polymers consisting of glycerol phosphate (GroP) or ribitol phosphate (RboP) repeat units linked by phosphodiester bonds. There are two types of teichoic acids: wall teichoic acid (WTA), which is attached to peptidoglycan by a disaccharide linkage unit, and lipoteichoic acid (LTA), which is attached to the plasma membrane by the Glc-DAG anchor. The repat units of both WTA and LTA may further be modified by glycosyl residues and/or D-alanine esters, generating structural variations.

## Reactions
* di-trans,poly-cis-Undecaprenyl diphosphate => di-trans,poly-cis-Undecaprenyl phosphate. di-trans,poly-cis-Undecaprenyl diphosphate + H2O <=> di-trans,poly-cis-Undecaprenyl phosphate + Orthophosphate (R05627, EC 3.6.1.27). Catalysed by undecaprenyl-diphosphatase: OM794_23020; undecaprenyl-diphosphatase: OM794_01140.
* UDP-D-glucose + 1,2-Diacyl-sn-glycerol => alpha-Glc-DAG. UDP-D-glucose + 1,2-Diacyl-sn-glycerol <=> UDP + alpha-Glc-DAG (R12902, EC 2.4.1.337). Catalysed by 1,2-diacylglycerol 3-alpha-glucosyltransferase: OM794_03370, OM794_14565.
